SR_RA (itsamit/BovineGut): 6-hydroxymethyl-dihydropterin diphosphate biosynthesis II (Methanocaldococcus)
Organism: an organism or community that the file does not name
3 reactions.
The model file names no subsystems; reactions are grouped by the subsystem or pathway that their identifiers have in BiGG, VMH, KEGG or MetaCyc, so a group may be only a fragment of its pathway.

1. GTP cyclohydrolase IV (rxn20834_c0ra), EC 3.5.4.39
   H2O + GTP -> (4R)-4-[(S)-(2-amino-4-oxo-3,4,7,8-tetrahydropteridin-6-yl)(hydroxy)methyl]-1,3,2-dioxaphospholan-2-olate 2-oxide + PPi + Formate + 2 H+  (c0ra)

2. 7,8-dihydroneopterin 2',3'-cyclic phosphate 2'-phosphodiesterase (rxn22816_c0ra)
   H2O + (4R)-4-[(S)-(2-amino-4-oxo-3,4,7,8-tetrahydropteridin-6-yl)(hydroxy)methyl]-1,3,2-dioxaphospholan-2-olate 2-oxide -> (1S,2R)-1-(2-amino-4-oxo-3,4,7,8-tetrahydropteridin-6-yl)-1,3-dihydroxypropan-2-yl phosphate + H+  (c0ra)

3. RXN-12358 (rxn22817_c0ra), EC 3.6.1.-
   H2O + (1S,2R)-1-(2-amino-4-oxo-3,4,7,8-tetrahydropteridin-6-yl)-1,3-dihydroxypropan-2-yl phosphate <-> Phosphate + Dihydroneopterin  (c0ra)